Cardiolipin Biosynthesis CL(14:1(11Z)/15:1(11Z)/18:1(9Z)/25:0) (SMP0009013, PW009871)

Organism: Saccharomyces cerevisiae
Category: Metabolite Pathway / Metabolic

Summary:
The biosynthesis of cardiolipin (CL) begins in the endoplasmic reticulum. Glycerone phosphate interacts with an NADPH resulting in the release of NADP and glycerol 3-phosphate. Glycerol 3-phosphate reacts with glycerol-3-phosphate O-acyltransferase resulting in the release of 1-acyl-sn-glycerol 3-phosphate (lysophosphatidic acid or LysoPA). The resulting compound reacts with an acyl-CoA via lysophosphatidate acyltransferase, resulting in the release of a phosphatidic acid (PA or 1,2-diacyl-sn-glycerol 3-phosphate). Phosphatidic acid is transported to the mitochondrial outer membrane. Once in, it gets transported into the mitochondrial inner membrane. The phosphatidic acid reacts with cytidine triphosphate through a phosphatidate cytidyltransferase resulting in the release of a CDP-diacylglycerol (CDP-DG). The resulting compound reacts with a glycerol 3-phosphate through a CDP-diacylglycerol-glycerol-3-phosphate 3-phosphatidyltransferase resulting in the release of cytidine monophosphate and phosphatidylglycerophosphate (PGP). PGP reacts with phosphatidylglycerophosphatase GEP4 resulting in the release of phosphatidylglycerol (PG). PG reacts with a CDP-DG through a cardiolipin synthase resulting in the release of CL and cytidine monophosphate. Cardiolipin remodelling begins with the removal of an acyl chain to form 1-monolysocardiolipin (1-MLCL) via the lipase Cld1p. This is followed by the enzyme Taz1p transferring an acyl chain from a phospholipid (e.g. phosphatidylcholine) to reform cardiolipin.

Proteins:
Glycerol-3-phosphate O-acyltransferase 2 (GPT2, P36148); Glycerol-3-phosphate O-acyltransferase 1 (SCT1, P32784); acyl-CoA:lyso-phospholipid acyltransferase (ALE1, Q08548); Probable 1-acyl-sn-glycerol-3-phosphate acyltransferase (SLC1, P33333); Lipase 4 (TGL4, P36165); Lysophosphatidic acid:oleoyl-CoA acyltransferase 1 (LOA1, Q06508); Lipase 5 (TGL5, Q12043); CDP-diacylglycerol--glycerol-3-phosphate 3-phosphatidyltransferase (PGS1, P25578); Phosphatidate cytidylyltransferase, mitochondrial (TAM41, P53230); Phosphatidylglycerophosphatase GEP4, mitochondrial (GEP4, P38812); Protein UPS1, mitochondrial (UPS1, Q05776); Mitochondrial distribution and morphology protein 34 (MDM34, P53083); Phosphatidate cytidylyltransferase (CDS1, P38221); Mitochondrial distribution and morphology protein 35 (MDM35, O60200); Maintenance of mitochondrial morphology protein 1 (MMM1, P41800); Mitochondrial distribution and morphology protein 10 (MDM10, P18409); Mitochondrial distribution and morphology protein 12 (MDM12, Q92328); Cardiolipin synthase (CMP-forming) (CRD1, Q07560); lipase Cldp1 (CENPK1137D_3078, N1P9W4); transacylase Taz1p (CENPK1137D_1833, N1NWI7)

Metabolites:
(2E)-Hexadecenoyl-CoA; 1-MLCL(0:0/16:0/16:0/16:0); 1-palmitoylglycerol 3-phosphate; 2-MLCL(16:0/16:0/16:0/0:0); CDP-DG(14:1(11Z)/15:1(11Z)); CDP-DG(18:1(9Z)/25:0); CL(14:1(11Z)/15:1(11Z)/18:1(9Z)/25:0); Coenzyme A; Cytidine monophosphate; Cytidine triphosphate; Glycerol 3-phosphate; Glycerone phosphate; Hydrogen Ion; NADP; NADPH; PA(14:1(11Z)/15:1(11Z)); PG(16:0/16:0); PGP(16:0/16:0); Palmityl-CoA; Phosphate; Pyrophosphate; Water

Reactions:
1. Hydrogen Ion + Glycerone phosphate + NADPH => NADP + Glycerol 3-phosphate
2. (2E)-Hexadecenoyl-CoA + Glycerol 3-phosphate => Coenzyme A + 1-palmitoylglycerol 3-phosphate; catalyst: Glycerol-3-phosphate O-acyltransferase (GPT2, SCT1)
3. Palmityl-CoA + 1-palmitoylglycerol 3-phosphate => Coenzyme A + PA(14:1(11Z)/15:1(11Z)); catalyst: oleoyl-CoA: lysophosphatidate acyltransferase (LOA1, ALE1, TGL4, SLC1, TGL5)
4. Transport: PA(14:1(11Z)/15:1(11Z)) [Mitochondrial Outer Membrane] => PA(14:1(11Z)/15:1(11Z)) [Inner Membrane]; transporter: Ups1/Mdm35p heterodimer (UPS1, MDM35)
5. Transport: PA(14:1(11Z)/15:1(11Z)) [Endoplasmic Reticulum] => PA(14:1(11Z)/15:1(11Z)) [Mitochondrial Outer Membrane]; transporter: ERMES COMPLEX (MMM1, MDM12, MDM10, MDM34)
6. PA(14:1(11Z)/15:1(11Z)) + Cytidine triphosphate + Hydrogen Ion => CDP-DG(14:1(11Z)/15:1(11Z)) + Pyrophosphate; catalyst: Phosphatidate cytidylyltransferase (CDS1, TAM41); EC 2.7.7.41
7. CDP-DG(14:1(11Z)/15:1(11Z)) + Glycerol 3-phosphate => Cytidine monophosphate + PGP(16:0/16:0) + Hydrogen Ion; catalyst: CDP-diacylglycerol--glycerol-3-phosphate 3-phosphatidyltransferase (PGS1); EC 2.7.8.5
8. Water + PGP(16:0/16:0) => PG(16:0/16:0) + Phosphate; catalyst: Phosphatidylglycerophosphatase GEP4, mitochondrial (GEP4); EC 3.1.3.27
9. PG(16:0/16:0) + CDP-DG(18:1(9Z)/25:0) => Cytidine monophosphate + Hydrogen Ion + CL(14:1(11Z)/15:1(11Z)/18:1(9Z)/25:0); catalyst: Cardiolipin synthase (CMP-forming) (CRD1); EC 2.7.8.41
10. CL(14:1(11Z)/15:1(11Z)/18:1(9Z)/25:0) => CL(14:1(11Z)/15:1(11Z)/18:1(9Z)/25:0) (the change is not specified)
11. CL(14:1(11Z)/15:1(11Z)/18:1(9Z)/25:0) => 1-MLCL(0:0/16:0/16:0/16:0); catalyst: lipase Cldp1 (CENPK1137D_3078)
12. 1-MLCL(0:0/16:0/16:0/16:0) => 2-MLCL(16:0/16:0/16:0/0:0)
13. 2-MLCL(16:0/16:0/16:0/0:0) => 2-MLCL(16:0/16:0/16:0/0:0) (the change is not specified)
14. 2-MLCL(16:0/16:0/16:0/0:0) => CL(14:1(11Z)/15:1(11Z)/18:1(9Z)/25:0); catalyst: transacylase Taz1p (CENPK1137D_1833)

References:
PMID 8196651, PMID 7961476, PMID 15210723, PMID 7476212, PMID 8789261, PMID 9169874, PMID 11544256, PMID 8196765, PMID 24374639, PMID 7608137, PMID 1332308, PMID 8972579, PMID 8203164